m2GEM (ssbio/Alveolar-Macrophage): Lysine metabolism
Organism: Homo sapiens
25 reactions and 44 genes.

- 2-oxoadipate + glutamate ⇌ AKG + L-2-aminoadipate in the cytosol. L-2-aminoadipate:2-oxoglutarate aminotransferase (EC 2.6.1.39), encoded by AADAT. PMID 8087205.
- AKG + N6,N6,N6-trimethyl-L-lysine + O2 → 3-hydroxy-N6,N6,N6-trimethyl-L-lysine + CO2 + succinate in the cytosol. N6,N6,N6-Trimethyl-L-lysine,2-oxoglutarate:oxygen oxidoreductase (3-hydroxylating) (EC 1.14.11.8), encoded by TMLHE.
- 3-hydroxy-N6,N6,N6-trimethyl-L-lysine + H+ → 4-trimethylammoniobutanal + glycine in the cytosol. MAR06980 (EC 2.1.2.1), encoded by SHMT2.
- 4-trimethylammoniobutanal + H2O + NAD+ → gamma-butyrobetaine + 2 H+ + NADH in the cytosol. 4-Trimethylammoniobutanal:NAD+ 1-oxidoreductase (EC 1.2.1.47), encoded by ALDH9A1.
- AKG + gamma-butyrobetaine + O2 → CO2 + L-carnitine + succinate in the cytosol. 4-Trimethylammoniobutanoate,2-oxoglutarate:oxygen oxidoreductase (3-hydroxylating) (EC 1.4.11.1), encoded by BBOX1.
- 2-oxoadipate + H+ + lipoamide → CO2 + S-glutaryldihydrolipoamide in the mitochondria. 2-Oxoadipate:lipoamde 2-oxidoreductase(decarboxylating and acceptor-succinylating) (EC 1.2.4.2), encoded by (OGDH and DLST) or (DHTKD1 and DLST). PMID 28757203, 32160276.
- CoA + S-glutaryldihydrolipoamide → dihydrolipoamide + glutaryl-CoA in the mitochondria. Glutaryl-CoA:dihydrolipoamide S-succinyltransferase (EC 2.3.1.61), encoded by DLST. PMID 9620315, 28757203, 32160276.
- FAD + glutaryl-CoA → FADH2 + Trans-Delta-2-Glutaryl Coenzyme A in the mitochondria. Acyl Coenzyme A Dehydrogenase for Glutaryl Coenzyme A, Forming Trans-Delta-2-Glutaryl Coenzyme A, no gene assigned. PMID 16573641, 18348873, 16111821. https://www.springer.com/gp/book/9789400957800
- H2O + Trans-Delta-2-Glutaryl Coenzyme A → 3-Hydroxy-Glutaryl Coenzyme A in the mitochondria. Acyl Coenzyme A Dehydrogenase for Glutaryl Coenzyme A, Forming 3-Hydroxy-Glutaryl Coenzyme A, encoded by AUH. PMID 16573641, 18348873, 16111821. https://www.springer.com/gp/book/9789400957800
- 2-aminoadipate 6-semialdehyde + H2O + NAD+ → 2 H+ + L-2-aminoadipate + NADH in the cytosol. L-2-aminoadipate-6-semialdehyde:NAD+ 6-oxidoreductase (EC 1.2.1.31), encoded by ALDH7A1. PMID 2160277.
- FAD + L-pipecolate → 1-piperideine-6-carboxylate + FADH2 + H+ in the peroxisome. L-Pipecolate:oxygen 1,6-oxidoreductase (EC 1.5.3.1, 1.5.3.7), encoded by PIPOX.
- [protein]-L-lysine + SAM → H+ + histone-N6-methyl-L-lysine + SAH in the nucleus. MAR08025 (EC 2.1.1.43), encoded by (KMT2C and KMT2B) or (KMT2C and KMT2D) or SETD1A or SUV39H1 or DOT1L or EZH2 or EZH1 or NSD2 or KMT5B or ASH1L or KMT2A or KMT5C or SETDB2 or SETD1B or SETDB1 or SETD7 or NSD3 or SUV39H2 or NSD1 or SETMAR or EHMT1 or SETD2 or KMT5A or EHMT2.
- histone-N6-methyl-L-lysine + SAM → [protein]-N6,N6-dimethyl-L-lysine + H+ + SAH in the nucleus. MAR08026 (EC 2.1.1.43), encoded by (KMT2C and KMT2B) or (KMT2C and KMT2D) or SETD1A or SUV39H1 or DOT1L or EZH2 or EZH1 or NSD2 or KMT5B or ASH1L or KMT2A or KMT5C or SETDB2 or SETD1B or SETDB1 or SETD7 or NSD3 or SUV39H2 or NSD1 or SETMAR or EHMT1 or SETD2 or KMT5A or EHMT2.
- [protein]-N6,N6-dimethyl-L-lysine + SAM → [protein]-N6,N6,N6-trimethyl-L-lysine + H+ + SAH in the nucleus. S-adenosyl-L-methionine:cytochrome-c-L-lysine N6-methyltransferase (EC 2.1.1.43), encoded by (KMT2C and KMT2B) or (KMT2C and KMT2D) or SETD1A or SUV39H1 or DOT1L or EZH2 or EZH1 or NSD2 or KMT5B or ASH1L or KMT2A or KMT5C or SETDB2 or SETD1B or SETDB1 or SETD7 or NSD3 or SUV39H2 or NSD1 or SETMAR or EHMT1 or SETD2 or KMT5A or EHMT2.
- [protein]-N6,N6,N6-trimethyl-L-lysine + H2O → H+ + N6,N6,N6-trimethyl-L-lysine + [protein] in the endoplasmic reticulum. MAR08029 (EC 3.4.21.89, 3.4.-.-), encoded by SPCS1 and SPCS2 and SPCS3 and SEC11A and SEC11C.
- AKG + H+ + lysine + NADPH → H2O + NADP+ + saccharopine in the mitochondria. N6-(L-1,3-Dicarboxypropyl)-L-lysine:NADP+ oxidoreductase (L-lysine-forming) (EC 1.5.1.8), encoded by AASS.
- H2O + NAD+ + saccharopine → 2-aminoadipate 6-semialdehyde + glutamate + H+ + NADH in the mitochondria. N6-(L-1,3-Dicarboxypropyl)-L-lysine:NAD+ oxidoreductase (EC 1.5.1.9), encoded by AASS or SCCPDH. PMID 235294, 4774398.
- 2-aminoadipate 6-semialdehyde + H2O + NAD+ → 2 H+ + L-2-aminoadipate + NADH in the mitochondria. L-2-aminoadipate-6-semialdehyde:NAD+ 6-oxidoreductase (EC 1.2.1.31), encoded by ALDH7A1.
- 2-oxoadipate + glutamate ⇌ AKG + L-2-aminoadipate in the mitochondria. L-2-aminoadipate:2-oxoglutarate aminotransferase (EC 2.6.1.39), encoded by AADAT. PMID 8087205.
- H2O + NADP+ + saccharopine → 2-aminoadipate 6-semialdehyde + glutamate + H+ + NADPH in the mitochondria. N6-(L-1,3-Dicarboxypropyl)-L-lysine:NADP+ oxidoreductase (EC 1.5.1.10), encoded by AASS. PMID 2117549.
- [protein] + lysine → [protein]-L-lysine + H2O in the cytosol. MAR06974, no gene assigned.
- [protein]-L-lysine + SAM → [protein]-N6-methyl-L-lysine + H+ + SAH in the cytosol. MAR06975 (EC 2.1.1.43), encoded by (KMT2C and KMT2B) or (KMT2C and KMT2D) or SETD1A or SUV39H1 or DOT1L or NSD2 or KMT5B or ASH1L or KMT2A or KMT5C or SETDB2 or SETD1B or SETDB1 or SETD7 or NSD3 or SUV39H2 or NSD1 or SETMAR or EHMT1 or SETD2 or KMT5A or SMYD3 or EHMT2.
- [protein]-N6-methyl-L-lysine + SAM → [protein]-N6,N6-dimethyl-L-lysine + H+ + SAH in the cytosol. S-adenosyl-L-methionine:cytochrome-c-L-lysine N6-methyltransferase (EC 2.1.1.43), encoded by (KMT2C and KMT2B) or (KMT2C and KMT2D) or SETD1A or SUV39H1 or DOT1L or NSD2 or KMT5B or ASH1L or KMT2A or KMT5C or SETDB2 or SETD1B or SETDB1 or SETD7 or NSD3 or SUV39H2 or NSD1 or SETMAR or EHMT1 or SETD2 or KMT5A or SMYD3 or EHMT2.
- [protein]-N6,N6-dimethyl-L-lysine + SAM → [protein]-N6,N6,N6-trimethyl-L-lysine + H+ + SAH in the cytosol. S-adenosyl-L-methionine:cytochrome-c-L-lysine N6-methyltransferase (EC 2.1.1.43), encoded by (KMT2C and KMT2B) or (KMT2C and KMT2D) or SETD1A or SUV39H1 or DOT1L or NSD2 or KMT5B or ASH1L or KMT2A or KMT5C or SETDB2 or SETD1B or SETDB1 or SETD7 or NSD3 or SUV39H2 or NSD1 or SETMAR or EHMT1 or SETD2 or KMT5A or SMYD3 or EHMT2.
- [protein]-N6,N6,N6-trimethyl-L-lysine + H2O → [protein] + H+ + N6,N6,N6-trimethyl-L-lysine in the cytosol. MAR06978 (EC 3.4.21.89, 3.4.-.-), encoded by SPCS1 and SPCS2 and SPCS3 and SEC11A and SEC11C.